blankName (saracardoso/Metabolic_Models): Carnitine shuttle (endoplasmic reticular)
Organism: Homo sapiens
131 reactions and 7 genes.

1. MAR02780, EC 2.3.1.7
   CoA + O-acetylcarnitine <-> acetyl-CoA + L-carnitine  (endoplasmic reticulum)
   Genes: CRAT
   Evidence: PMID 14598172, 2351134, 6361812, 8132483

2. MAR02778
   L-carnitine [cytosol] + O-acetylcarnitine [endoplasmic reticulum] <-> L-carnitine [endoplasmic reticulum] + O-acetylcarnitine [cytosol]
   Genes: SLC22A5
   Evidence: PMID 14598172, 18406340, 6361812, 8132483, 1735445, 1988962, 2351134, 2355017, 7892212

3. MAR02783
   L-carnitine [cytosol] + malonyl-carnitin [endoplasmic reticulum] <-> L-carnitine [endoplasmic reticulum] + malonyl-carnitin [cytosol]
   Genes: SLC25A20 or SLC25A29
   Evidence: PMID 14598172, 18406340, 6361812, 8132483, 1735445, 1988962, 2351134, 2355017, 7892212

4. MAR02785, EC 2.3.1.7
   CoA + malonyl-carnitin <-> L-carnitine + malonyl-CoA  (endoplasmic reticulum)
   Genes: CRAT
   Evidence: PMID 1735445, 1988962, 2355017, 6361812, 7892212

5. MAR02794, EC 2.3.1.7
   (9E)-tetradecenoyl-CoA + L-carnitine -> CoA + tetradecenoylcarnitine(5)  (endoplasmic reticulum)
   Genes: CRAT Closed in the default model.

6. MAR02793
   L-carnitine [cytosol] + tetradecenoylcarnitine(5) [endoplasmic reticulum] -> L-carnitine [endoplasmic reticulum] + tetradecenoylcarnitine(5) [cytosol]
   Genes: SLC22A5 Closed in the default model.

7. MAR02796, EC 2.3.1.7
   (7Z)-tetradecenoyl-CoA + L-carnitine -> CoA + tetradecenoylcarnitine(7)  (endoplasmic reticulum)
   Genes: CRAT Closed in the default model.

8. MAR02795
   L-carnitine [cytosol] + tetradecenoylcarnitine(7) [endoplasmic reticulum] -> L-carnitine [endoplasmic reticulum] + tetradecenoylcarnitine(7) [cytosol]
   Genes: SLC22A5 Closed in the default model.

9. MAR02798, EC 2.3.1.7
   5-tetradecenoyl-CoA + L-carnitine -> CoA + tetradecenoylcarnitine(9)  (endoplasmic reticulum)
   Genes: CRAT Closed in the default model.

10. MAR02797
   L-carnitine [cytosol] + tetradecenoylcarnitine(9) [endoplasmic reticulum] -> L-carnitine [endoplasmic reticulum] + tetradecenoylcarnitine(9) [cytosol]
   Genes: SLC22A5 Closed in the default model.

11. MAR02806, EC 2.3.1.7
   7-hexadecenoyl-CoA + L-carnitine -> CoA + hexadecenoylcarnitine(9)  (endoplasmic reticulum)
   Genes: CRAT Closed in the default model.

12. MAR02805
   hexadecenoylcarnitine(9) [endoplasmic reticulum] + L-carnitine [cytosol] -> hexadecenoylcarnitine(9) [cytosol] + L-carnitine [endoplasmic reticulum]
   Genes: SLC22A5 Closed in the default model.

13. MAR02814, EC 2.3.1.7
   (10Z)-heptadecenoyl-CoA + L-carnitine -> CoA + heptadecenoylcarnitine(7)  (endoplasmic reticulum)
   Genes: CRAT Closed in the default model.

14. MAR02813
   heptadecenoylcarnitine(7) [endoplasmic reticulum] + L-carnitine [cytosol] -> heptadecenoylcarnitine(7) [cytosol] + L-carnitine [endoplasmic reticulum]
   Genes: SLC22A5 Closed in the default model.

15. MAR02816, EC 2.3.1.7
   9-heptadecenoyl-CoA + L-carnitine -> CoA + heptadecenoylcarnitine(8)  (endoplasmic reticulum)
   Genes: CRAT Closed in the default model.

16. MAR02815
   heptadecenoylcarnitine(8) [endoplasmic reticulum] + L-carnitine [cytosol] -> heptadecenoylcarnitine(8) [cytosol] + L-carnitine [endoplasmic reticulum]
   Genes: SLC22A5 Closed in the default model.

17. MAR02817
   L-carnitine [cytosol] + stearoylcarnitine [endoplasmic reticulum] <-> L-carnitine [endoplasmic reticulum] + stearoylcarnitine [cytosol]
   Genes: SLC22A5

18. MAR02819, EC 2.3.1.7
   CoA + stearoylcarnitine <-> L-carnitine + stearoyl-CoA  (endoplasmic reticulum)
   Genes: CRAT

19. MAR02822, EC 2.3.1.7
   (13Z)-octadecenoyl-CoA + L-carnitine -> CoA + octadecenoylcarnitine(5)  (endoplasmic reticulum)
   Genes: CRAT Closed in the default model.

20. MAR02821
   L-carnitine [cytosol] + octadecenoylcarnitine(5) [endoplasmic reticulum] -> L-carnitine [endoplasmic reticulum] + octadecenoylcarnitine(5) [cytosol]
   Genes: SLC22A5 Closed in the default model.

21. MAR02825
   L-carnitine [endoplasmic reticulum] + L-oleoylcarnitine [cytosol] -> L-carnitine [cytosol] + L-oleoylcarnitine [endoplasmic reticulum]
   Genes: SLC22A5
   Evidence: PMID 14598172, 18406340, 6361812, 8132483, 1735445, 1988962, 2351134, 2355017, 7892212 Closed in the default model.

22. MAR02787
   dodecanoylcarnitine [endoplasmic reticulum] + L-carnitine [cytosol] -> dodecanoylcarnitine [cytosol] + L-carnitine [endoplasmic reticulum]
   Genes: SLC22A5 Closed in the default model.

23. MAR02829
   (9E)-octadecenoylcarnitine [cytosol] + L-carnitine [endoplasmic reticulum] -> (9E)-octadecenoylcarnitine [endoplasmic reticulum] + L-carnitine [cytosol]
   Genes: SLC22A5 Closed in the default model.

24. MAR02830, EC 2.3.1.7
   (9E)-octadecenoylcarnitine + CoA -> (9E)-octadecenoyl-CoA + L-carnitine  (endoplasmic reticulum)
   Genes: CRAT Closed in the default model.

25. MAR02832, EC 2.3.1.7
   (7Z)-octadecenoyl-CoA + L-carnitine -> CoA + octadecenoylcarnitine(11)  (endoplasmic reticulum)
   Genes: CRAT Closed in the default model.

26. MAR02831
   L-carnitine [cytosol] + octadecenoylcarnitine(11) [endoplasmic reticulum] -> L-carnitine [endoplasmic reticulum] + octadecenoylcarnitine(11) [cytosol]
   Genes: SLC22A5 Closed in the default model.

27. MAR02833
   (6Z,9Z)-octadecadienoylcarnitine [cytosol] + L-carnitine [endoplasmic reticulum] -> (6Z,9Z)-octadecadienoylcarnitine [endoplasmic reticulum] + L-carnitine [cytosol]
   Genes: SLC22A5 Closed in the default model.

28. MAR02834, EC 2.3.1.7
   (6Z,9Z)-octadecadienoylcarnitine + CoA -> (6Z,9Z)-octadecadienoyl-CoA + L-carnitine  (endoplasmic reticulum)
   Genes: CRAT Closed in the default model.

29. MAR02840, EC 2.3.1.7
   (11Z)-eicosenoyl-CoA + L-carnitine -> CoA + eicosenoylcarnitine(9)  (endoplasmic reticulum)
   Genes: CRAT Closed in the default model.

30. MAR02839
   eicosenoylcarnitine(9) [endoplasmic reticulum] + L-carnitine [cytosol] -> eicosenoylcarnitine(9) [cytosol] + L-carnitine [endoplasmic reticulum]
   Genes: SLC22A5 Closed in the default model.

31. MAR02842, EC 2.3.1.7
   9-eicosenoyl-CoA + L-carnitine -> CoA + eicosenoylcarnitine(11)  (endoplasmic reticulum)
   Genes: CRAT Closed in the default model.

32. MAR02841
   eicosenoylcarnitine(11) [endoplasmic reticulum] + L-carnitine [cytosol] -> eicosenoylcarnitine(11) [cytosol] + L-carnitine [endoplasmic reticulum]
   Genes: SLC22A5 Closed in the default model.

33. MAR02844, EC 2.3.1.7
   (13Z)-eicosenoyl-CoA + L-carnitine -> CoA + eicosenoylcarnitine(7)  (endoplasmic reticulum)
   Genes: CRAT Closed in the default model.

34. MAR02843
   eicosenoylcarnitine(7) [endoplasmic reticulum] + L-carnitine [cytosol] -> eicosenoylcarnitine(7) [cytosol] + L-carnitine [endoplasmic reticulum]
   Genes: SLC22A5 Closed in the default model.

35. MAR02845
   (8Z,11Z)-eicosadienoylcarnitine [cytosol] + L-carnitine [endoplasmic reticulum] -> (8Z,11Z)-eicosadienoylcarnitine [endoplasmic reticulum] + L-carnitine [cytosol]
   Genes: SLC22A5 Closed in the default model.

36. MAR02789
   L-carnitine [cytosol] + tridecanoylcarnitine [endoplasmic reticulum] -> L-carnitine [endoplasmic reticulum] + tridecanoylcarnitine [cytosol]
   Genes: SLC22A5 Closed in the default model.

37. MAR02846, EC 2.3.1.7
   (8Z,11Z)-eicosadienoyl-CoA + L-carnitine -> (8Z,11Z)-eicosadienoylcarnitine + CoA  (endoplasmic reticulum)
   Genes: CRAT Closed in the default model.

38. MAR02847
   (5Z,8Z,11Z)-eicosatrienoylcarnitine [cytosol] + L-carnitine [endoplasmic reticulum] -> (5Z,8Z,11Z)-eicosatrienoylcarnitine [endoplasmic reticulum] + L-carnitine [cytosol]
   Genes: SLC22A5 Closed in the default model.

39. MAR02791
   L-carnitine [cytosol] + tetradecanoylcarnitine [endoplasmic reticulum] -> L-carnitine [endoplasmic reticulum] + tetradecanoylcarnitine [cytosol]
   Genes: SLC22A5 Closed in the default model.

40. MAR02848, EC 2.3.1.7
   (5Z,8Z,11Z)-eicosatrienoyl-CoA + L-carnitine -> (5Z,8Z,11Z)-eicosatrienoylcarnitine + CoA  (endoplasmic reticulum)
   Genes: CRAT Closed in the default model.

41. MAR02854, EC 2.3.1.7
   (13Z)-docosenoyl-CoA + L-carnitine -> CoA + docosenoylcarnitine  (endoplasmic reticulum)
   Genes: CRAT Closed in the default model.

42. MAR02853
   docosenoylcarnitine [endoplasmic reticulum] + L-carnitine [cytosol] -> docosenoylcarnitine [cytosol] + L-carnitine [endoplasmic reticulum]
   Genes: SLC22A5 Closed in the default model.

43. MAR02856, EC 2.3.1.7
   (11Z)-docosenoyl-CoA + L-carnitine -> CoA + docosenoylcarnitine(11)  (endoplasmic reticulum)
   Genes: CRAT Closed in the default model.

44. MAR02855
   docosenoylcarnitine(11) [endoplasmic reticulum] + L-carnitine [cytosol] -> docosenoylcarnitine(11) [cytosol] + L-carnitine [endoplasmic reticulum]
   Genes: SLC22A5 Closed in the default model.

45. MAR02861
   (6Z,9Z,12Z,15Z)-octadecatetraenoylcarnitine [cytosol] + L-carnitine [endoplasmic reticulum] <-> (6Z,9Z,12Z,15Z)-octadecatetraenoylcarnitine [endoplasmic reticulum] + L-carnitine [cytosol]
   Genes: SLC22A5

46. MAR02862, EC 2.3.1.7
   (6Z,9Z,12Z,15Z)-octadecatetraenoyl-CoA + L-carnitine <-> (6Z,9Z,12Z,15Z)-octadecatetraenoylcarnitine + CoA  (endoplasmic reticulum)
   Genes: CRAT

47. MAR02799
   L-carnitine [cytosol] + pentadecanoylcarnitine [endoplasmic reticulum] -> L-carnitine [endoplasmic reticulum] + pentadecanoylcarnitine [cytosol]
   Genes: SLC22A5 Closed in the default model.

48. MAR02863
   (8Z,11Z,14Z,17Z)-eicosatetraenoylcarnitine [cytosol] + L-carnitine [endoplasmic reticulum] -> (8Z,11Z,14Z,17Z)-eicosatetraenoylcarnitine [endoplasmic reticulum] + L-carnitine [cytosol]
   Genes: SLC22A5 Closed in the default model.

49. MAR02801
   L-carnitine [cytosol] + L-palmitoylcarnitine [endoplasmic reticulum] -> L-carnitine [endoplasmic reticulum] + L-palmitoylcarnitine [cytosol]
   Genes: SLC22A5
   Evidence: PMID 14598172, 18406340, 6361812, 8132483, 1735445, 1988962, 2351134, 2355017, 7892212, 9399886 Closed in the default model.

50. MAR02864, EC 2.3.1.7
   (8Z,11Z,14Z,17Z)-eicosatetraenoyl-CoA + L-carnitine -> (8Z,11Z,14Z,17Z)-eicosatetraenoylcarnitine + CoA  (endoplasmic reticulum)
   Genes: CRAT Closed in the default model.

51. MAR02865
   (5Z,8Z,11Z,14Z,17Z)-eicosapentaenoylcarnitine [cytosol] + L-carnitine [endoplasmic reticulum] <-> (5Z,8Z,11Z,14Z,17Z)-eicosapentaenoylcarnitine [endoplasmic reticulum] + L-carnitine [cytosol]
   Genes: SLC22A5

52. MAR02866, EC 2.3.1.7
   (5Z,8Z,11Z,14Z,17Z)-eicosapentaenoyl-CoA + L-carnitine <-> (5Z,8Z,11Z,14Z,17Z)-eicosapentaenoylcarnitine + CoA  (endoplasmic reticulum)
   Genes: CRAT

53. MAR02807
   L-carnitine [cytosol] + palmitoleoyl-carnitine [endoplasmic reticulum] -> L-carnitine [endoplasmic reticulum] + palmitoleoyl-carnitine [cytosol]
   Genes: SLC22A5
   Evidence: PMID 14598172, 18406340, 6361812, 8132483, 1735445, 1988962, 2351134, 2355017, 7892212 Closed in the default model.

54. MAR02867
   (7Z,10Z,13Z,16Z,19Z)-docosapentaenoylcarnitine [cytosol] + L-carnitine [endoplasmic reticulum] <-> (7Z,10Z,13Z,16Z,19Z)-docosapentaenoylcarnitine [endoplasmic reticulum] + L-carnitine [cytosol]
   Genes: SLC22A5

55. MAR02868, EC 2.3.1.7
   (7Z,10Z,13Z,16Z,19Z)-docosapentaenoyl-CoA + L-carnitine <-> (7Z,10Z,13Z,16Z,19Z)-docosapentaenoylcarnitine + CoA  (endoplasmic reticulum)
   Genes: CRAT

56. MAR02811
   heptadecanoylcarnitine [endoplasmic reticulum] + L-carnitine [cytosol] -> heptadecanoylcarnitine [cytosol] + L-carnitine [endoplasmic reticulum]
   Genes: SLC22A5 Closed in the default model.

57. MAR02869
   docosahexaenoylcarnitine [endoplasmic reticulum] + L-carnitine [cytosol] <-> docosahexaenoylcarnitine [cytosol] + L-carnitine [endoplasmic reticulum]
   Genes: SLC22A5

58. MAR02870, EC 2.3.1.7
   (4Z,7Z,10Z,13Z,16Z,19Z)-docosahexaenoyl-CoA + L-carnitine <-> CoA + docosahexaenoylcarnitine  (endoplasmic reticulum)
   Genes: CRAT

59. MAR02871
   (11Z,14Z,17Z)-eicosatrienoylcarnitine [cytosol] + L-carnitine [endoplasmic reticulum] -> (11Z,14Z,17Z)-eicosatrienoylcarnitine [endoplasmic reticulum] + L-carnitine [cytosol]
   Genes: SLC22A5 Closed in the default model.

60. MAR02823
   L-carnitine [cytosol] + octadecenoylcarnitine(7) [endoplasmic reticulum] -> L-carnitine [endoplasmic reticulum] + octadecenoylcarnitine(7) [cytosol]
   Genes: SLC22A5 Closed in the default model.

61. MAR02872, EC 2.3.1.7
   (11Z,14Z,17Z)-eicosatrienoyl-CoA + L-carnitine -> (11Z,14Z,17Z)-eicosatrienoylcarnitine + CoA  (endoplasmic reticulum)
   Genes: CRAT Closed in the default model.

62. MAR02873
   13,16,19-docosatrienoylcarnitine [cytosol] + L-carnitine [endoplasmic reticulum] -> 13,16,19-docosatrienoylcarnitine [endoplasmic reticulum] + L-carnitine [cytosol]
   Genes: SLC22A5 Closed in the default model.

63. MAR02835
   L-carnitine [cytosol] + nonadecanoylcarnitine [endoplasmic reticulum] -> L-carnitine [endoplasmic reticulum] + nonadecanoylcarnitine [cytosol]
   Genes: SLC22A5 Closed in the default model.

64. MAR02874, EC 2.3.1.7
   13,16,19-docosatrienoyl-CoA + L-carnitine -> 13,16,19-docosatrienoylcarnitine + CoA  (endoplasmic reticulum)
   Genes: CRAT Closed in the default model.

65. MAR02875
   10,13,16,19-docosatetraenoylcarnitine [cytosol] + L-carnitine [endoplasmic reticulum] -> 10,13,16,19-docosatetraenoylcarnitine [endoplasmic reticulum] + L-carnitine [cytosol]
   Genes: SLC22A5 Closed in the default model.

66. MAR02837
   eicosanoylcarnitine [endoplasmic reticulum] + L-carnitine [cytosol] -> eicosanoylcarnitine [cytosol] + L-carnitine [endoplasmic reticulum]
   Genes: SLC22A5 Closed in the default model.

67. MAR02876, EC 2.3.1.7
   10,13,16,19-docosatetraenoyl-CoA + L-carnitine -> 10,13,16,19-docosatetraenoylcarnitine + CoA  (endoplasmic reticulum)
   Genes: CRAT Closed in the default model.

68. MAR02878
   12,15,18,21-tetracosatetraenoylcarnitine [cytosol] + L-carnitine [endoplasmic reticulum] <-> 12,15,18,21-tetracosatetraenoylcarnitine [endoplasmic reticulum] + L-carnitine [cytosol]
   Genes: SLC22A5

69. MAR02879, EC 2.3.1.7
   12,15,18,21-tetracosatetraenoyl-CoA + L-carnitine <-> 12,15,18,21-tetracosatetraenoylcarnitine + CoA  (endoplasmic reticulum)
   Genes: CRAT

70. MAR02849
   heneicosanoylcarnitine [endoplasmic reticulum] + L-carnitine [cytosol] -> heneicosanoylcarnitine [cytosol] + L-carnitine [endoplasmic reticulum]
   Genes: SLC22A5 Closed in the default model.

71. MAR02896
   L-carnitine [cytosol] + ocosatetraenoylcarnitine [endoplasmic reticulum] <-> L-carnitine [endoplasmic reticulum] + ocosatetraenoylcarnitine [cytosol]
   Genes: SLC22A5

72. MAR02897, EC 2.3.1.7
   (7Z,10Z,13Z,16Z)-docosatetraenoyl-CoA + L-carnitine <-> CoA + ocosatetraenoylcarnitine  (endoplasmic reticulum)
   Genes: CRAT

73. MAR02898
   (4Z,7Z,10Z,13Z,16Z)-docosapentaenoylcarnitine [cytosol] + L-carnitine [endoplasmic reticulum] -> (4Z,7Z,10Z,13Z,16Z)-docosapentaenoylcarnitine [endoplasmic reticulum] + L-carnitine [cytosol]
   Genes: SLC22A5 Closed in the default model.

74. MAR02851
   docosanoylcarnitine [endoplasmic reticulum] + L-carnitine [cytosol] -> docosanoylcarnitine [cytosol] + L-carnitine [endoplasmic reticulum]
   Genes: SLC22A5 Closed in the default model.

75. MAR02899, EC 2.3.1.7
   (4Z,7Z,10Z,13Z,16Z)-docosapentaenoyl-CoA + L-carnitine -> (4Z,7Z,10Z,13Z,16Z)-docosapentaenoylcarnitine + CoA  (endoplasmic reticulum)
   Genes: CRAT Closed in the default model.

76. MAR02900
   eicosadienoylcarnitine [endoplasmic reticulum] + L-carnitine [cytosol] <-> eicosadienoylcarnitine [cytosol] + L-carnitine [endoplasmic reticulum]
   Genes: SLC22A5

77. MAR02901, EC 2.3.1.7
   (11Z,14Z)-eicosadienoyl-CoA + L-carnitine <-> CoA + eicosadienoylcarnitine  (endoplasmic reticulum)
   Genes: CRAT

78. MAR02902
   (13Z,16Z)-docosadienoylcarnitine [cytosol] + L-carnitine [endoplasmic reticulum] -> (13Z,16Z)-docosadienoylcarnitine [endoplasmic reticulum] + L-carnitine [cytosol]
   Genes: SLC22A5 Closed in the default model.

79. MAR02857
   L-carnitine [cytosol] + octadecatrienoylcarnitine [endoplasmic reticulum] -> L-carnitine [endoplasmic reticulum] + octadecatrienoylcarnitine [cytosol]
   Genes: SLC22A5 Closed in the default model.

80. MAR02903, EC 2.3.1.7
   (13Z,16Z)-docosadienoyl-CoA + L-carnitine -> (13Z,16Z)-docosadienoylcarnitine + CoA + H+  (endoplasmic reticulum)
   Genes: CRAT Closed in the default model.

81. MAR02904
   10,13,16-docosatrienoylcarnitine [cytosol] + L-carnitine [endoplasmic reticulum] <-> 10,13,16-docosatrienoylcarnitine [endoplasmic reticulum] + L-carnitine [cytosol]
   Genes: SLC22A5

82. MAR02905, EC 2.3.1.7
   10,13,16-docosatrienoyl-CoA + L-carnitine <-> 10,13,16-docosatrienoylcarnitine + CoA  (endoplasmic reticulum)
   Genes: CRAT

83. MAR02880
   L-carnitine [cytosol] + linoleic-carnitine [endoplasmic reticulum] -> L-carnitine [endoplasmic reticulum] + linoleic-carnitine [cytosol]
   Genes: SLC22A5 Closed in the default model.

84. MAR02913
   (15Z)-tetracosenoylcarnitine [cytosol] + L-carnitine [endoplasmic reticulum] <-> (15Z)-tetracosenoylcarnitine [endoplasmic reticulum] + L-carnitine [cytosol]
   Genes: SLC22A5

85. MAR02914, EC 2.3.1.7
   (15Z)-tetracosenoyl-CoA + L-carnitine <-> (15Z)-tetracosenoylcarnitine + CoA  (endoplasmic reticulum)
   Genes: CRAT

86. MAR02884
   gamma-linolenoylcarnitine [endoplasmic reticulum] + L-carnitine [cytosol] -> gamma-linolenoylcarnitine [cytosol] + L-carnitine [endoplasmic reticulum]
   Genes: SLC22A5 Closed in the default model.

87. MAR02922
   (9Z,12Z,15Z,18Z,21Z)-tetracosapentaenoylcarnitine [cytosol] + L-carnitine [endoplasmic reticulum] -> (9Z,12Z,15Z,18Z,21Z)-tetracosapentaenoylcarnitine [endoplasmic reticulum] + L-carnitine [cytosol]
   Genes: SLC22A5 Closed in the default model.

88. MAR02888
   eicosatrienoylcarnitine [endoplasmic reticulum] + L-carnitine [cytosol] -> eicosatrienoylcarnitine [cytosol] + L-carnitine [endoplasmic reticulum]
   Genes: SLC22A5 Closed in the default model.

89. MAR02923, EC 2.3.1.7
   (9Z,12Z,15Z,18Z,21Z)-tetracosapentaenoyl-CoA + L-carnitine -> (9Z,12Z,15Z,18Z,21Z)-tetracosapentaenoylcarnitine + CoA  (endoplasmic reticulum)
   Genes: CRAT Closed in the default model.

90. MAR02925
   (9Z,12Z,15Z,18Z)-tetracosatetraenoylcarnitine [cytosol] + L-carnitine [endoplasmic reticulum] -> (9Z,12Z,15Z,18Z)-tetracosatetraenoylcarnitine [endoplasmic reticulum] + L-carnitine [cytosol]
   Genes: SLC22A5 Closed in the default model.

91. MAR02892
   arachidonyl-carnitine [endoplasmic reticulum] + L-carnitine [cytosol] -> arachidonyl-carnitine [cytosol] + L-carnitine [endoplasmic reticulum]
   Genes: SLC22A5 Closed in the default model.

92. MAR02926, EC 2.3.1.7
   (9Z,12Z,15Z,18Z)-tetracosatetraenoyl-CoA + L-carnitine -> (9Z,12Z,15Z,18Z)-tetracosatetraenoylcarnitine + CoA  (endoplasmic reticulum)
   Genes: CRAT Closed in the default model.

93. MAR02928
   (6Z,9Z,12Z,15Z,18Z)-tetracosapentaenoylcarnitine [cytosol] + L-carnitine [endoplasmic reticulum] -> (6Z,9Z,12Z,15Z,18Z)-tetracosapentaenoylcarnitine [endoplasmic reticulum] + L-carnitine [cytosol]
   Genes: SLC22A5 Closed in the default model.

94. MAR02907
   L-carnitine [cytosol] + tricosanoylcarnitine [endoplasmic reticulum] -> L-carnitine [endoplasmic reticulum] + tricosanoylcarnitine [cytosol]
   Genes: SLC22A5 Closed in the default model.

95. MAR02929, EC 2.3.1.7
   (6Z,9Z,12Z,15Z,18Z)-tetracosapentaenoyl-CoA + L-carnitine -> (6Z,9Z,12Z,15Z,18Z)-tetracosapentaenoylcarnitine + CoA  (endoplasmic reticulum)
   Genes: CRAT Closed in the default model.

96. MAR02931
   (6Z,9Z,12Z,15Z,18Z,21Z)-tetracosahexaenoylcarnitine [cytosol] + L-carnitine [endoplasmic reticulum] -> (6Z,9Z,12Z,15Z,18Z,21Z)-tetracosahexaenoylcarnitine [endoplasmic reticulum] + L-carnitine [cytosol]
   Genes: SLC22A5 Closed in the default model.

97. MAR02910
   L-carnitine [cytosol] + tetracosanoylcarnitine [endoplasmic reticulum] -> L-carnitine [endoplasmic reticulum] + tetracosanoylcarnitine [cytosol]
   Genes: SLC22A5 Closed in the default model.

98. MAR02932, EC 2.3.1.7
   (6Z,9Z,12Z,15Z,18Z,21Z)-tetracosahexaenoyl-CoA + L-carnitine -> (6Z,9Z,12Z,15Z,18Z,21Z)-tetracosahexaenoylcarnitine + CoA  (endoplasmic reticulum)
   Genes: CRAT Closed in the default model.

99. MAR02909, EC 2.3.1.21
   CoA + tetracosanoylcarnitine -> L-carnitine + tetracosanoyl-CoA  (cytosol)
   Genes: CPT1A or CPT1C or CPT1B Closed in the default model.

100. MAR02912, EC 2.3.1.21
   (15Z)-tetracosenoyl-CoA + L-carnitine <-> (15Z)-tetracosenoylcarnitine + CoA  (cytosol)
   Genes: CPT1A or CPT1C or CPT1B

101. MAR02916
   hexacosanoylcarnitine [endoplasmic reticulum] + L-carnitine [cytosol] -> hexacosanoylcarnitine [cytosol] + L-carnitine [endoplasmic reticulum]
   Genes: SLC22A5 Closed in the default model.

102. MAR02915, EC 2.3.1.21
   CoA + hexacosanoylcarnitine -> hexacosanoyl-CoA + L-carnitine  (cytosol)
   Genes: CPT1A or CPT1C or CPT1B Closed in the default model.

103. MAR02919
   hexacosenoylcarnitine [endoplasmic reticulum] + L-carnitine [cytosol] -> hexacosenoylcarnitine [cytosol] + L-carnitine [endoplasmic reticulum]
   Genes: SLC22A5 Closed in the default model.

104. MAR02918, EC 2.3.1.21
   CoA + hexacosenoylcarnitine -> hexacosenoyl-CoA + L-carnitine  (cytosol)
   Genes: CPT1A or CPT1C or CPT1B Closed in the default model.

105. MAR02921, EC 2.3.1.21
   (9Z,12Z,15Z,18Z,21Z)-tetracosapentaenoyl-CoA + L-carnitine -> (9Z,12Z,15Z,18Z,21Z)-tetracosapentaenoylcarnitine + CoA  (cytosol)
   Genes: CPT1A or CPT1C or CPT1B Closed in the default model.

106. MAR02924, EC 2.3.1.21
   (9Z,12Z,15Z,18Z)-tetracosatetraenoyl-CoA + L-carnitine -> (9Z,12Z,15Z,18Z)-tetracosatetraenoylcarnitine + CoA  (cytosol)
   Genes: CPT1A or CPT1C or CPT1B Closed in the default model.

107. MAR02927, EC 2.3.1.21
   (6Z,9Z,12Z,15Z,18Z)-tetracosapentaenoyl-CoA + L-carnitine -> (6Z,9Z,12Z,15Z,18Z)-tetracosapentaenoylcarnitine + CoA  (cytosol)
   Genes: CPT1A or CPT1C or CPT1B Closed in the default model.

108. MAR02930, EC 2.3.1.21
   (6Z,9Z,12Z,15Z,18Z,21Z)-tetracosahexaenoyl-CoA + L-carnitine -> (6Z,9Z,12Z,15Z,18Z,21Z)-tetracosahexaenoylcarnitine + CoA  (cytosol)
   Genes: CPT1A or CPT1C or CPT1B Closed in the default model.

109. MAR02906, EC 2.3.1.21
   CoA + tricosanoylcarnitine -> L-carnitine + tricosanoyl-CoA  (cytosol)
   Genes: CPT1A or CPT1C or CPT1B Closed in the default model.

110. MAR02827, EC 2.3.1.7
   CoA + L-oleoylcarnitine -> L-carnitine + oleoyl-CoA  (endoplasmic reticulum)
   Genes: CRAT
   Evidence: PMID 1735445, 1988962, 2355017, 6361812, 7892212 Closed in the default model.

111. MAR02788, EC 2.3.1.7
   CoA + dodecanoylcarnitine -> lauroyl-CoA + L-carnitine  (endoplasmic reticulum)
   Genes: CRAT Closed in the default model.

112. MAR02790, EC 2.3.1.7
   CoA + tridecanoylcarnitine -> L-carnitine + tridecanoyl-CoA  (endoplasmic reticulum)
   Genes: CRAT Closed in the default model.

113. MAR02792, EC 2.3.1.7
   CoA + tetradecanoylcarnitine -> L-carnitine + myristoyl-CoA  (endoplasmic reticulum)
   Genes: CRAT Closed in the default model.

114. MAR02800, EC 2.3.1.7
   CoA + pentadecanoylcarnitine -> L-carnitine + pentadecanoyl-CoA  (endoplasmic reticulum)
   Genes: CRAT Closed in the default model.

115. MAR02803, EC 2.3.1.7
   CoA + L-palmitoylcarnitine -> L-carnitine + palmitoyl-CoA  (endoplasmic reticulum)
   Genes: CRAT
   Evidence: PMID 1735445, 1988962, 2355017, 6361812, 7892212, 7711730 Closed in the default model.

116. MAR02809, EC 2.3.1.7
   CoA + palmitoleoyl-carnitine -> L-carnitine + palmitoleoyl-CoA  (endoplasmic reticulum)
   Genes: CRAT
   Evidence: PMID 1735445, 1988962, 2355017, 6361812, 7892212 Closed in the default model.

117. MAR02812, EC 2.3.1.7
   CoA + heptadecanoylcarnitine -> heptadecanoyl-CoA + L-carnitine  (endoplasmic reticulum)
   Genes: CRAT Closed in the default model.

118. MAR02824, EC 2.3.1.7
   CoA + octadecenoylcarnitine(7) -> cis-vaccenoyl-CoA + L-carnitine  (endoplasmic reticulum)
   Genes: CRAT Closed in the default model.

119. MAR02836, EC 2.3.1.7
   CoA + nonadecanoylcarnitine -> L-carnitine + nonadecanoyl-CoA  (endoplasmic reticulum)
   Genes: CRAT Closed in the default model.

120. MAR02838, EC 2.3.1.7
   CoA + eicosanoylcarnitine -> eicosanoyl-CoA + L-carnitine  (endoplasmic reticulum)
   Genes: CRAT Closed in the default model.

121. MAR02850, EC 2.3.1.7
   CoA + heneicosanoylcarnitine -> heneicosanoyl-CoA + L-carnitine  (endoplasmic reticulum)
   Genes: CRAT Closed in the default model.

122. MAR02852, EC 2.3.1.7
   CoA + docosanoylcarnitine -> docosanoyl-CoA + L-carnitine  (endoplasmic reticulum)
   Genes: CRAT Closed in the default model.

123. MAR02859, EC 2.3.1.7
   CoA + octadecatrienoylcarnitine -> L-carnitine + linolenoyl-CoA  (endoplasmic reticulum)
   Genes: CRAT Closed in the default model.

124. MAR02882, EC 2.3.1.7
   CoA + linoleic-carnitine -> L-carnitine + linoleoyl-CoA  (endoplasmic reticulum)
   Genes: CRAT Closed in the default model.

125. MAR02886, EC 2.3.1.7
   CoA + gamma-linolenoylcarnitine -> gamma-linolenoyl-CoA + L-carnitine  (endoplasmic reticulum)
   Genes: CRAT Closed in the default model.

126. MAR02890, EC 2.3.1.7
   CoA + eicosatrienoylcarnitine -> dihomo-gamma-linolenoyl-CoA + L-carnitine  (endoplasmic reticulum)
   Genes: CRAT Closed in the default model.

127. MAR02894, EC 2.3.1.7
   arachidonyl-carnitine + CoA -> arachidonyl-CoA + L-carnitine  (endoplasmic reticulum)
   Genes: CRAT Closed in the default model.

128. MAR02908, EC 2.3.1.7
   CoA + tricosanoylcarnitine -> L-carnitine + tricosanoyl-CoA  (endoplasmic reticulum)
   Genes: CRAT Closed in the default model.

129. MAR02911, EC 2.3.1.7
   CoA + tetracosanoylcarnitine -> L-carnitine + tetracosanoyl-CoA  (endoplasmic reticulum)
   Genes: CRAT Closed in the default model.

130. MAR02917, EC 2.3.1.7
   CoA + hexacosanoylcarnitine -> hexacosanoyl-CoA + L-carnitine  (endoplasmic reticulum)
   Genes: CRAT Closed in the default model.

131. MAR02920, EC 2.3.1.7
   CoA + hexacosenoylcarnitine -> hexacosenoyl-CoA + L-carnitine  (endoplasmic reticulum)
   Genes: CRAT Closed in the default model.